A KEGG organism pathway
Organism: Corynebacterium diphtheriae HC04 (Prokaryotes > Bacteria > Actinomycetota > Corynebacterium)
Projected from a reference pathway through KEGG orthologs, so not all of it need apply to this organism.

Genes:
- CDHC04_r001: 16S ribosomal RNA [K01977]
- CDHC04_r004: 16S ribosomal RNA [K01977]
- CDHC04_r009: 16S ribosomal RNA [K01977]
- CDHC04_r012: 16S ribosomal RNA [K01977]
- CDHC04_r015: 16S ribosomal RNA [K01977]
- CDHC04_r002: 23S ribosomal RNA [K01980]
- CDHC04_r005: 23S ribosomal RNA [K01980]
- CDHC04_r008: 23S ribosomal RNA [K01980]
- CDHC04_r011: 23S ribosomal RNA [K01980]
- CDHC04_r014: 23S ribosomal RNA [K01980]
- CDHC04_r003: 5S ribosomal RNA [K01985]
- CDHC04_r006: 5S ribosomal RNA [K01985]
- CDHC04_r007: 5S ribosomal RNA [K01985]
- CDHC04_r010: 5S ribosomal RNA [K01985]
- CDHC04_r013: 5S ribosomal RNA [K01985]
- rpsA (CDHC04_1063): 30S ribosomal protein S1 [K02945]
- rpsB (CDHC04_1429): 30S ribosomal protein S2 [K02967]
- rpsC (CDHC04_0385): 30S ribosomal protein S3 [K02982]
- rpsD (CDHC04_0451): 30S ribosomal protein S4 [K02986]
- rpsE (CDHC04_0430): 30S ribosomal protein S5 [K02988]
- rpsF (CDHC04_2198): 30S ribosomal protein S6 [K02990]
- rpsG (CDHC04_0374): 30S ribosomal protein S7 [K02992]
- rpsH (CDHC04_0427): 30S ribosomal protein S8 [K02994]
- rpsI (CDHC04_0467): 30S ribosomal protein S9 [K02996]
- rpsJ (CDHC04_0378): 30S ribosomal protein S10 [K02946]
- rpsK (CDHC04_0450): 30S ribosomal protein S11 [K02948]
- rpsL (CDHC04_0373): 30S ribosomal protein S12 [K02950]
- rpsM (CDHC04_0449): 30S ribosomal protein S13 [K02952]
- rpsN (CDHC04_0769): 30S ribosomal protein S14 [K02954]
- rpsO (CDHC04_1389): 30S ribosomal protein S15 [K02956]
- rpsP (CDHC04_1446): 30S ribosomal protein S16 [K02959]
- rpsQ (CDHC04_0388): 30S ribosomal protein S17 [K02961]
- rpsR (CDHC04_0768): 30S ribosomal protein S18 [K02963]
- rpsS (CDHC04_0383): 30S ribosomal protein S19 [K02965]
- rpsT (CDHC04_1660): 30S ribosomal protein S20 [K02968]
- rplA (CDHC04_0343): 50S ribosomal protein L1 [K02863]
- rplB (CDHC04_0382): 50S ribosomal protein L2 [K02886]
- rplC (CDHC04_0379): 50S ribosomal protein L3 [K02906]
- rplD (CDHC04_0380): 50S ribosomal protein L4 [K02926]
- rplE1 (CDHC04_0394): 50S ribosomal protein L5 [K02931]
- rplF (CDHC04_0428): 50S ribosomal protein L6 [K02933]
- rplI (CDHC04_2196): 50S ribosomal protein L9 [K02939]
- rplJ (CDHC04_0344): 50S ribosomal protein L10 [K02864]
- rplK (CDHC04_0342): 50S ribosomal protein L11 [K02867]
- rplL (CDHC04_0345): 50S ribosomal protein L7/L12 [K02935]
- rplM (CDHC04_0466): 50S ribosomal protein L13 [K02871]
- rplN2 (CDHC04_0392): 50S ribosomal protein L14 [K02874]
- rplO (CDHC04_0432): 50S ribosomal protein L15 [K02876]
- rplP (CDHC04_0386): 50S ribosomal protein L16 [K02878]
- rplQ (CDHC04_0453): 50S ribosomal protein L17 [K02879]
- rplR (CDHC04_0429): 50S ribosomal protein L18 [K02881]
- rplS (CDHC04_1441): 50S ribosomal protein L19 [K02884]
- rplT (CDHC04_1077): 50S ribosomal protein L20 [K02887]
- rplU (CDHC04_1674): 50S ribosomal protein L21 [K02888]
- rplV (CDHC04_0384): 50S ribosomal protein L22 [K02890]
- rplW (CDHC04_0381): 50S ribosomal protein L23 [K02892]
- rplX2 (CDHC04_0393): 50S ribosomal protein L24 [K02895]
- rplY (CDHC04_0816): 50S ribosomal protein L25 [K02897]
- rpmA (CDHC04_1673): 50S ribosomal protein L27 [K02899]
- rpmB (CDHC04_0771): 50S ribosomal protein L28 [K02902]
- rpmC (CDHC04_0387): 50S ribosomal protein L29 [K02904]
- rpmD (CDHC04_0431): 50S ribosomal protein L30 [K02907]
- rpmE (CDHC04_0772): 50S ribosomal protein L31 [K02909]
- rpmF (CDHC04_0773): 50S ribosomal protein L32 [K02911]
- rpmG (CDHC04_0770): 50S ribosomal protein L33 [K02913]
- rpmH (CDHC04_2280): 50S ribosomal protein L34 [K02914]
- rpmI (CDHC04_1076): 50S ribosomal protein L35 [K02916]
- rpmJ (CDHC04_1760): 50S ribosomal protein L36 [K02919]

The pathway described above: Ribosome - Corynebacterium diphtheriae HC04
KEGG pathway cda03010
Class: Genetic Information Processing > Translation
